Folate Metabolism in Lactobacillus delbrueckii subsp bulgaricus ATCC 11842 JCM 1002
Subsystem of EMBL GEMs Lactobacillus delbrueckii subsp bulgaricus ATCC 11842 JCM 1002, a genome-scale metabolic model of Lactobacillus delbrueckii subsp bulgaricus ATCC 11842 JCM 1002. It holds 6 reactions and 3 genes.
The model file names no subsystems; reactions are grouped by the subsystem or pathway that their identifiers have in BiGG, VMH, KEGG or MetaCyc, so a group may be only a fragment of its pathway.

1. Dihydrofolate reductase (DHFOR2)
   7,8-Dihydrofolate + Nicotinamide adenine dinucleotide phosphate ⇌ Nicotinamide adenine dinucleotide phosphate - reduced + Folate  (cytosol)
   Genes: WP_003619258.1

2. Formate-tetrahydrofolate ligase (FTHFLi), EC 6.3.4.3
   ATP + Formate + 5,6,7,8-Tetrahydrofolate → 10-Formyltetrahydrofolate + ADP + Phosphate  (cytosol)
   Genes: WP_003619676.1 or WP_011544047.1

3. Methenyltetrahydrofolate cyclohydrolase (MTHFC), EC 3.5.4.9
   H2O + 5,10-Methenyltetrahydrofolate ⇌ 10-Formyltetrahydrofolate + H+  (cytosol)
   Genes: WP_003619676.1 or WP_011544047.1

4. Glycolaldehyde dehydrogenase (GCALDD), EC 1.2.1.21
   Glycolaldehyde + H2O + Nicotinamide adenine dinucleotide → Glycolate + 2 H+ + Nicotinamide adenine dinucleotide - reduced  (cytosol)

5. Glycine Cleavage System (GLYCL), EC 2.1.2.10
   Glycine + Nicotinamide adenine dinucleotide + 5,6,7,8-Tetrahydrofolate → CO2 + 5,10-Methylenetetrahydrofolate + Nicotinamide adenine dinucleotide - reduced + Ammonium  (cytosol)

6. Methylenetetrahydrofolate dehydrogenase (NADP) (MTHFD), EC 1.5.1.5
   5,10-Methylenetetrahydrofolate + Nicotinamide adenine dinucleotide phosphate ⇌ 5,10-Methenyltetrahydrofolate + Nicotinamide adenine dinucleotide phosphate - reduced  (cytosol)
   Genes: WP_011544047.1

Genes: WP_003619258.1, WP_003619676.1, WP_011544047.1